Pentose phosphate pathway in Phocaeicola plebeius DSM 17135
Subsystem of Bacteroides_plebeius_DSM_17135_SEED_model (LuisSoares/MMinte), a genome-scale metabolic model of Phocaeicola plebeius DSM 17135. It holds 10 reactions and 12 genes.
The model file names no subsystems; reactions are grouped by the subsystem or pathway that their identifiers have in BiGG, VMH, KEGG or MetaCyc, so a group may be only a fragment of its pathway.

1. 2 dehydro 3 deoxy D gluconate 6 phosphate D glyceraldehyde 3 phosphate lyase (rxn03884_c0), EC 4.1.2.-, 4.1.2.14
   2-Keto-3-deoxy-6-phosphogluconate <-> Pyruvate + Glyceraldehyde3-phosphate  (cytosol_0)
   Genes: fig|484018.6.peg.321 and fig|484018.6.peg.321

2. 2 deoxy D ribose 5 phosphate acetaldehyde lyase D glyceraldehyde 3 phosphate forming (rxn00784_c0), EC 4.1.2.4
   deoxyribose-5-phosphate <-> Acetaldehyde + Glyceraldehyde3-phosphate  (cytosol_0)
   Genes: fig|484018.6.peg.964

3. Sedoheptulose 7 phosphate D glyceraldehyde 3 phosphate glycolaldehyde transferase (rxn01200_c0), EC 2.2.1.1
   Glyceraldehyde3-phosphate + Sedoheptulose7-phosphate <-> ribose-5-phosphate + D-Xylulose5-phosphate  (cytosol_0)
   Genes: fig|484018.6.peg.2119

4. D ribose 5 phosphate aldose ketose isomerase (rxn00777_c0), EC 5.3.1.6
   ribose-5-phosphate <-> D-Ribulose5-phosphate  (cytosol_0)
   Genes: fig|484018.6.peg.2118

5. D-Ribulose-5-phosphate 3-epimerase (rxn01116_c0), EC 5.1.3.1
   D-Ribulose5-phosphate <-> D-Xylulose5-phosphate  (cytosol_0)
   Genes: fig|484018.6.peg.2765 or (fig|484018.6.peg.625 or fig|484018.6.peg.2588)

6. ATP:D-ribose 5-phosphotransferase (rxn00772_c0), EC 2.7.1.15
   ATP + D-Ribose <-> ADP + H+ + ribose-5-phosphate  (cytosol_0)
   Genes: fig|484018.6.peg.3275 or fig|484018.6.peg.2360

7. ATP D ribose 5 phosphate diphosphotransferase (rxn00770_c0), EC 2.7.6.1
   ATP + ribose-5-phosphate <-> AMP + H+ + PRPP  (cytosol_0)
   Genes: fig|484018.6.peg.3079

8. D-Ribose 1,5-phosphomutase (rxn00778_c0), EC 5.4.2.2, 5.4.2.7
   Ribose 1-phosphate <-> ribose-5-phosphate  (cytosol_0)
   Genes: fig|484018.6.peg.1775

9. ATP R glycerate 2 phosphotransferase (rxn08647_c0), EC 2.7.1.-, 2.7.1.165, 2.7.1.31
   ATP + Glycerate <-> ADP + H+ + 2-Phospho-D-glycerate  (cytosol_0)
   Genes: fig|484018.6.peg.3136

10. Deoxyribokinase (rxn01987_c0), EC 2.7.1.15
   ADP + H+ + deoxyribose-5-phosphate <-> ATP + Thyminose  (cytosol_0)
   Genes: fig|484018.6.peg.3275 or fig|484018.6.peg.2360